Multi-compartment Sulcia-Zinderia-Clastoptera model (na423/symbiosis_Warburg): One carbon pool by folate
Organism: an organism or community that the file does not name
6 reactions and 1 gene.

1. ZIN_MTHFR2, EC 1.5.1.20
   2 H+ + 5,10-Methylenetetrahydrofolate + NADH => 5-Methyltetrahydrofolate + NAD+  (zinderia)
   Genes: ZICARI_229

2. CLA_FOLR2, EC 1.5.1.3
   7,8-Dihydrofolate + NADP+ => Folate + H+ + NADPH  (clastoptera)

3. CLA_THFOR2, EC 1.5.1.3
   Folate + 2 H+ + 2 NADPH => 2 NADP+ + 5,6,7,8-Tetrahydrofolate  (clastoptera)

4. CLA_DHFR, EC 1.5.1.3
   7,8-Dihydrofolate + H+ + NADPH <=> NADP+ + 5,6,7,8-Tetrahydrofolate  (clastoptera)

5. CLA_FTHFL, EC 6.3.4.3
   ATP + Formate + 5,6,7,8-Tetrahydrofolate => 10-Formyltetrahydrofolate + ADP + Phosphate  (clastoptera)

6. CLA_FTHFO, EC 1.5.1.6
   10-Formyltetrahydrofolate + H2O + NADP+ => CO2 + H+ + NADPH + 5,6,7,8-Tetrahydrofolate  (clastoptera)